One subsystem of AGORA2 Escherichia coli DEC2B, a genome-scale metabolic model of Escherichia coli DEC2B, version 2.01: 18 reactions and 31 genes.

reaction | equation | compartment | EC | gene rule | PMID
N-Acetylneuraminate lyase | N-acetylneuraminate -> N-acetyl-D-mannosamine + Pyruvate | cytosol | 4.1.3.3 | (BC68_RS06260 or WP_000224714.1) or (WP_000224714.1 or BC68_RS06260) | -
N-Acetyl-D-Mannosamine Kinase | N-acetyl-D-mannosamine + ATP -> N-acetyl-D-mannosamine 6-phosphate(2-) + ADP + proton | cytosol | 2.7.1.60 | BC68_RS06275 or WP_000209053.1 | -
N-acetylmannosamine 6-phosphate epimerase | N-acetyl-D-mannosamine 6-phosphate(2-) <-> N-acetyl-D-glucosamine 6-phosphate(2-) | cytosol | 5.1.3.9 | BC68_RS06270 | -
Phosphoacetylglucosamine Mutase | N-acetyl-D-glucosamine 6-phosphate(2-) <-> N-Acetyl-D-glucosamine 1-phosphate | cytosol | 5.4.2.3 | WP_000816471.1 or WP_000090650.1 or BC68_RS23015 | -
UDP-N-Acetylglucosamine Diphosphorylase | N-Acetyl-D-glucosamine 1-phosphate + proton + UTP -> Diphosphate + UDP-N-acetyl-alpha-D-glucosamine(2-) | cytosol | 2.7.7.23 | 868139.3.4393_5_4.peg | -
UDP-N-acetylglucosamine 2-epimerase | UDP-N-acetyl-alpha-D-glucosamine(2-) <-> UDP-N-acetyl-D-mannosamine | cytosol | 5.1.3.14 | WP_000866670.1 or BC68_RS03375 | -
UDP-N-acetyl-D-mannosamine oxidoreductase | Water + 2 Nicotinamide adenine dinucleotide + UDP-N-acetyl-D-mannosamine -> 3 proton + 2 Nicotinamide adenine dinucleotide - reduced + UDP-N-acetyl-D-mannosaminouronate | cytosol | 1.1.1.336 | WP_000006612.1 or BC68_RS03370 | -
UDP-N-acetyl-D-glucosamine 2-epimerase (Hydrolysis) | Water + UDP-N-acetyl-alpha-D-glucosamine(2-) <-> N-acetyl-D-mannosamine + proton + UDP | cytosol | 3.2.1.183, 5.1.3.14, 5.1.3.7 | WP_000866670.1 or BC68_RS03375 | -
N-Acetyl-D-mannosamine 6-phosphate hydrolase | N-acetyl-D-mannosamine + hydrogenphosphate <-> N-acetyl-D-mannosamine 6-phosphate(2-) + Water | cytosol | - | WP_001298457.1 | -
UDP-N-Acetylglucosamine 4-Epimerase | UDP-N-acetyl-alpha-D-glucosamine(2-) <-> UDP-N-acetyl-D-galactosamine(2-) | cytosol | 5.1.3.7 | BC68_RS19630 or (BC68_RS19630 or WP_001265446.1 or BC68_RS12485) | -
UDP-N-acetylglucosamine acyltransferase | (R)-3-Hydroxytetradecanoyl-[acyl-carrier protein] + UDP-N-acetyl-alpha-D-glucosamine(2-) <-> acyl carrier protein + UDP-3-O-(3-hydroxytetradecanoyl)-N-acetylglucosamine | cytosol | 2.3.1.129 | BC68_RS22040 or WP_000565966.1 | -
UDP-N-acetylglucosamine 1-carboxyvinyltransferase (EC 2.5.1.7) | Phosphoenolpyruvate + UDP-N-acetyl-alpha-D-glucosamine(2-) <-> hydrogenphosphate + UDP-N-acetyl-3-O-(1-carboxyvinyl)-D-glucosamine | cytosol | 2.5.1.7 | BC68_RS06400 or WP_000357259.1 | -
N-Acetylglucosamine-6-Phosphate Deacetylase | N-acetyl-D-glucosamine 6-phosphate(2-) + Water -> Acetate + D-Glucosamine 6-phosphate | cytosol | 3.5.1.25 | WP_001339975.1 or BC68_RS20040 or WP_000271154.1 | -
Glucosamine-6-Phosphate Deaminase | D-Glucosamine 6-phosphate + Water -> D-Fructose 6-phosphate + Ammonium | cytosol | 3.5.99.6 | WP_000766886.1 or BC68_RS20035 or WP_001237072.1 | -
Glutamine-Fructose-6-Phosphate Transaminase | D-Fructose 6-phosphate + L-glutamine -> D-Glucosamine 6-phosphate + L-glutamate | cytosol | 2.6.1.16 | 868139.3.4392.peg | -
Hexosaminidase | N,N-diacetylchitobiose + Water <-> 2 N-acetyl-D-glucosamine | cytosol | 3.2.1.52 | WP_000529298.1 | -
UDPglucosamine 4-epimerase | UDP-glucosamine <-> UDP-galactosamine | cytosol | - | BC68_RS12485 or BC68_RS19630 or WP_001265446.1 | -
Hexokinase (D-Glucosamine:ATP) | ATP + D-Glucosamine -> ADP + D-Glucosamine 6-phosphate + proton | cytosol | 2.7.1.1, 2.7.1.8 | WP_001207098.1 or BC68_RS11490 | -

Genes: WP_000816471.1, WP_000090650.1, BC68_RS23015, BC68_RS06260, WP_000224714.1, WP_001339975.1, BC68_RS20040, WP_000271154.1, WP_000529298.1, BC68_RS06270, BC68_RS06275, WP_000209053.1, WP_001298457.1, BC68_RS12485, BC68_RS19630, WP_001265446.1, WP_000766886.1, BC68_RS20035, WP_001237072.1, 868139.3.4392.peg, WP_001207098.1, BC68_RS11490, WP_000006612.1, BC68_RS03370, WP_000866670.1, BC68_RS03375, BC68_RS22040, WP_000565966.1, BC68_RS06400, WP_000357259.1, 868139.3.4393_5_4.peg

Subsystem: Aminosugar metabolism